One subsystem of model_bp1 (SystemsBioinformatics/pub-data), a genome-scale metabolic model of an organism or community that the file does not name: 5 reactions and 29 genes.

1. R08090 (3-Hydroxy-3-(4-methylpent-3-en-1-yl)glutaryl-CoA<=>7-Methyl-3-oxo-6-octenoyl-CoA+Acetate)
   3-Hydroxy-3-(4-methylpent-3-en-1-yl)glutaryl-CoA <=> Acetate + 7-Methyl-3-oxo-6-octenoyl-CoA  (C 00001)
   Genes: BP0556 or BP3847 or BP3695

2. R08091 (7-Methyl-3-oxo-6-octenoyl-CoA+CoA<=>5-Methylhex-4-enoyl-CoA+Acetyl-CoA)
   CoA + 7-Methyl-3-oxo-6-octenoyl-CoA <=> Acetyl-CoA + 5-Methylhex-4-enoyl-CoA  (C 00001)
   Genes: BP0668 or BP1995

3. R08095 (5-Methyl-3-oxo-4-hexenoyl-CoA+CoA<=>3-Methylcrotonyl-CoA+Acetyl-CoA)
   CoA + 5-Methyl-3-oxo-4-hexenoyl-CoA <=> 3-Methylcrotonyl-CoA + Acetyl-CoA  (C 00001)
   Genes: BP0668 or BP1995

4. R08093 ((2E)-5-Methylhexa-2,4-dienoyl-CoA+H2O<=>3-Hydroxy-5-methylhex-4-enoyl-CoA)
   (2E)-5-Methylhexa-2,4-dienoyl-CoA + H2O <=> 3-Hydroxy-5-methylhex-4-enoyl-CoA  (C 00001)
   Genes: BP3844 or BP3219 or BP3305 or BP3317 or BP3198 or BP0669 or BP1781 or BP1782 or BP2677 or BP0635 or BP3304 or BP1808 or BP0145 or BP1536 or BP0662 or BP0309 or BP2550 or BP0534 or BP3277 or BP0417 or BP0627 or BP2093 or BP0029

5. R08094 (3-Hydroxy-5-methylhex-4-enoyl-CoA+NAD+<=>5-Methyl-3-oxo-4-hexenoyl-CoA+NADH+H+)
   3-Hydroxy-5-methylhex-4-enoyl-CoA + NAD+ <=> 5-Methyl-3-oxo-4-hexenoyl-CoA + H+ + NADH  (C 00001)
   Genes: BP1917

Subsystem: Geraniol degradation